One subsystem of BC04_62 (blhansen/GEM_method_review), a genome-scale metabolic model of an organism or community that the file does not name: 4 reactions and 7 genes.
The model file names no subsystems; reactions are grouped by the subsystem or pathway that their identifiers have in BiGG, VMH, KEGG or MetaCyc, so a group may be only a fragment of its pathway.

1. acetol monooxygenase
   hydroxyacetone + H+ + NADPH(4-) + dioxygen -> 2 H2O + methylglyoxal + NADP(3-)  (cytoplasm)
   Genes: HGNC:2631

2. glycine-cleavage complex (lipoamide), mitochondrial, EC 1.8.1, 1.8.1.4
   dihydrolipoamide + NAD(1-) <-> H+ + lipoamide + NADH(2-)  (mitochondrion)
   Genes: HGNC:2898 and HGNC:4208 and HGNC:4313 and HGNC:473

3. D-lactate dehydrogenase, EC 1.1.1.28
   (R)-lactate + NAD(1-) <-> H+ + NADH(2-) + pyruvate  (cytoplasm)
   Genes: HGNC:19708

4. pyruvate carboxylase, EC 6.4.1.1
   ATP(4-) + hydrogencarbonate + pyruvate -> ADP(3-) + H+ + oxaloacetate(2-) + phosphate  (mitochondrion)
   Genes: HGNC:8636

Subsystem: Pyruvate metabolism